Path2Models BMID000000141287: Glutathione metabolism
Organism: Chlamydophila pneumoniae CWL029
4 reactions and 5 genes.
The model assigns no subsystems; reactions are grouped by the KEGG pathway of their KEGG reaction, so a group may be only a fragment of its pathway. Arrows are two-way because the pipeline did not curate directions.

1. 6-phospho-D-gluconate:NADP+ 2-oxidoreductase (decarboxylating) (MNXR2793_i), EC 1.1.1.-, 1.1.1.44
   CO(2) + D-ribulose 5-phosphate(2-) + NADPH <=> 6-phosphonatooxy-D-gluconate + NADP(+)  (intracellular)
   Genes: CPn0360 or MetaCyc_GHEY_374_MONOMER

2. D-glucose-6-phosphate:NADP+ 1-oxidoreductase (MNXR2456_i), EC 1.1.1.49
   H(+) + 6-O-phosphono-D-glucono-1,5-lactone + NADPH <=> NADP(+) + beta-D-glucose 6-phosphate(2-)  (intracellular)
   Genes: CPn0238 or MetaCyc_GHEY_248_MONOMER

3. L-cysteinylglycine dipeptidase (MNXR718_i), EC 3.4.11.1, 3.4.11.2, 3.4.11.23, 3.4.13.-, 3.4.13.18, 3.4.13.3
   H2O + L-cysteinylglycine <=> glycine + L-cysteine zwitterion  (intracellular)
   Genes: CPn0385

4. R04951 (MNXR15854_i), EC 3.4.11.1, 3.4.11.2, 3.4.11.23, 3.4.13.-
   H2O + R-S-Cysteinylglycine <=> S-alkyl-L-cysteine + glycine  (intracellular)
   Genes: CPn0385

Genes: CPn0360, MetaCyc_GHEY_374_MONOMER, CPn0238, MetaCyc_GHEY_248_MONOMER, CPn0385